TCA cycle in Bacillus sinesaloumensis Marseille P3516
Subsystem of EMBL GEMs Bacillus sinesaloumensis Marseille P3516, a genome-scale metabolic model of Bacillus sinesaloumensis Marseille P3516. It holds 3 reactions and 8 genes.
The model file names no subsystems; reactions are grouped by the subsystem or pathway that their identifiers have in BiGG, VMH, KEGG or MetaCyc, so a group may be only a fragment of its pathway.

reaction | equation | compartment | EC | gene rule | PMID
2-oxoglutarate synthase (rev) | 2-Oxoglutarate + CoA + H+ + Oxidized ferredoxin → CO2 + Succinyl-CoA + Reduced ferredoxin | cytosol | 1.2.7.3 | WP_077617897.1 and WP_077617898.1 | -
Pyruvate carboxylase | ATP + Bicarbonate + Pyruvate → ADP + H+ + Oxaloacetate + Phosphate | cytosol | 6.4.1.1 | WP_077617689.1 or WP_077617720.1 or WP_077617721.1 or WP_077618287.1 or WP_077618288.1 | -
Pyruvate dehydrogenase (dihydrolipoamide dehydrogenase) reversible | NAD+ + Dihydrolipoamide → H+ + NADH + Lipoamide | cytosol | 1.8.1.4 | WP_077617671.1 | -